Biosynthesis of nucleotide sugars - Thermococcus indicus
KEGG pathway tic01250
Organism: Thermococcus indicus (Prokaryotes > Archaea > Methanobacteriota > Thermococcus)
Projected from a reference pathway through KEGG orthologs, so not all of it need apply to this organism.
Class: Pathway map

GDP-Man biosynthesis, Fru-6P => GDP-Man (module M01000, complete in this genome)
1) D-Fructose 6-phosphate <=> D-Mannose 6-phosphate. D-Mannose 6-phosphate <=> D-Fructose 6-phosphate (R00772, EC 5.3.1.8). Catalysed by mannose-1-phosphate guanylyltransferase / mannose-6-phosphate isomerase: FH039_03975.
2) D-Mannose 6-phosphate <=> D-Mannose 1-phosphate (R01818, EC 5.4.2.8). Catalysed by phosphomannomutase / phosphoglucomutase: glmM (FH039_03985).
3) D-Mannose 1-phosphate => GDP-mannose. GTP + D-Mannose 1-phosphate <=> Diphosphate + GDP-mannose (R00885, EC 2.7.7.13). Catalysed by mannose-1-phosphate guanylyltransferase: FH039_04310, FH039_07670; mannose-1-phosphate guanylyltransferase / mannose-6-phosphate isomerase: FH039_03975.

UDP-ManNAcA biosynthesis, UDP-GlcNAc => UDP-ManNAcA (module M01014, complete in this genome)
1) UDP-N-acetyl-alpha-D-glucosamine <=> UDP-N-acetyl-D-mannosamine (R00420, EC 5.1.3.14). Catalysed by UDP-N-acetylglucosamine 2-epimerase (non-hydrolysing): FH039_05730.
2) UDP-N-acetyl-D-mannosamine => UDP-N-acetyl-D-mannosaminouronate. UDP-N-acetyl-D-mannosamine + 2 NAD+ + H2O <=> UDP-N-acetyl-D-mannosaminouronate + 2 NADH + 2 H+ (R03317, EC 1.1.1.336). Catalysed by UDP-N-acetyl-D-mannosaminuronic acid dehydrogenase: FH039_05735.

dTDP-L-Rha biosynthesis, Glc-1P => dTDP-L-Rha (module M00793, partly present)
1) D-Glucose 1-phosphate => dTDP-glucose. dTTP + D-Glucose 1-phosphate <=> Diphosphate + dTDP-glucose (R02328, EC 2.7.7.24). Catalysed by glucose-1-phosphate thymidylyltransferase: FH039_01735; UDP-N-acetylglucosamine diphosphorylase / glucose-1-phosphate thymidylyltransferase / UDP-N-acetylgalactosamine diphosphorylase / glucosamine-1-phosphate N-acetyltransferase / galactosamine-1-phosphate N-acetyltransferase: FH039_04770.
2) dTDP-glucose => dTDP-4-oxo-6-deoxy-D-glucose. Reaction R06513. No gene is listed for this step.
3) dTDP-4-oxo-6-deoxy-D-glucose <=> dTDP-4-dehydro-beta-L-rhamnose (R06514, EC 5.1.3.13). Catalysed by dTDP-4-dehydrorhamnose 3,5-epimerase: rfbC (FH039_01800).
4) dTDP-4-dehydro-beta-L-rhamnose => dTDP-L-rhamnose. dTDP-L-rhamnose + NADP+ <=> dTDP-4-dehydro-beta-L-rhamnose + NADPH + H+ (R02777, EC 1.1.1.133). Catalysed by dTDP-4-dehydrorhamnose reductase: rfbD (FH039_01785).

UDP-GlcNAc biosynthesis, prokaryotes, Fru-6P => UDP-GlcNAc (module M00909, partly present)
1) D-Fructose 6-phosphate => D-Glucosamine 6-phosphate. L-Glutamine + D-Fructose 6-phosphate <=> L-Glutamate + D-Glucosamine 6-phosphate (R00768, EC 2.6.1.16). Catalysed by glutamine---fructose-6-phosphate transaminase (isomerizing): FH039_07595, glmS (FH039_08435).
2) D-Glucosamine 6-phosphate => alpha-D-Glucosamine 1-phosphate. Reaction R02060. No gene is listed for this step.
3) alpha-D-Glucosamine 1-phosphate => N-Acetyl-alpha-D-glucosamine 1-phosphate. Acetyl-CoA + alpha-D-Glucosamine 1-phosphate <=> CoA + N-Acetyl-alpha-D-glucosamine 1-phosphate (R05332, EC 2.3.1.157). Catalysed by UDP-N-acetylglucosamine diphosphorylase / glucose-1-phosphate thymidylyltransferase / UDP-N-acetylgalactosamine diphosphorylase / glucosamine-1-phosphate N-acetyltransferase / galactosamine-1-phosphate N-acetyltransferase: FH039_04770.
4) N-Acetyl-alpha-D-glucosamine 1-phosphate => UDP-N-acetyl-alpha-D-glucosamine. UTP + N-Acetyl-alpha-D-glucosamine 1-phosphate <=> Diphosphate + UDP-N-acetyl-alpha-D-glucosamine (R00416, EC 2.7.7.23). Catalysed by UDP-N-acetylglucosamine diphosphorylase / glucose-1-phosphate thymidylyltransferase / UDP-N-acetylgalactosamine diphosphorylase / glucosamine-1-phosphate N-acetyltransferase / galactosamine-1-phosphate N-acetyltransferase: FH039_04770.

UDP-GalNAc biosynthesis, Fru-6P => UDP-GalNAc (module M01002, partly present)
1) D-Fructose 6-phosphate => D-Glucosamine 6-phosphate. Reaction R00768 (FH039_07595, glmS), as in step 1 of module M00909.
2) D-Glucosamine 6-phosphate <=> D-Galactosamine 6-phosphate. Reaction R12220. No gene is listed for this step.
3) D-Galactosamine 6-phosphate => alpha-D-Galactosamine 1-phosphate. Reaction R12221. No gene is listed for this step.
4) alpha-D-Galactosamine 1-phosphate => N-Acetyl-alpha-D-galactosamine 1-phosphate. Acetyl-CoA + alpha-D-Galactosamine 1-phosphate <=> CoA + N-Acetyl-alpha-D-galactosamine 1-phosphate (R12242, EC 2.3.1.276). Catalysed by UDP-N-acetylglucosamine diphosphorylase / glucose-1-phosphate thymidylyltransferase / UDP-N-acetylgalactosamine diphosphorylase / glucosamine-1-phosphate N-acetyltransferase / galactosamine-1-phosphate N-acetyltransferase: FH039_04770.
5) N-Acetyl-alpha-D-galactosamine 1-phosphate => UDP-N-acetyl-D-galactosamine. UTP + N-Acetyl-alpha-D-galactosamine 1-phosphate <=> Diphosphate + UDP-N-acetyl-D-galactosamine (R10183, EC 2.7.7.83). Catalysed by UDP-N-acetylglucosamine diphosphorylase / glucose-1-phosphate thymidylyltransferase / UDP-N-acetylgalactosamine diphosphorylase / glucosamine-1-phosphate N-acetyltransferase / galactosamine-1-phosphate N-acetyltransferase: FH039_04770.

UDP-Glc biosynthesis, Glc => UDP-Glc (module M00549, partly present)
1) alpha-D-Glucose => alpha-D-Glucose 6-phosphate. Reaction R01786 or R02189. No gene is listed for this step.
2) alpha-D-Glucose 6-phosphate => D-Glucose 1-phosphate. D-Glucose 1-phosphate <=> alpha-D-Glucose 6-phosphate (R00959, EC 5.4.2.2). Catalysed by phosphomannomutase / phosphoglucomutase: glmM.
3) D-Glucose 1-phosphate => UDP-glucose. UTP + D-Glucose 1-phosphate <=> Diphosphate + UDP-glucose (R00289, EC 2.7.7.9). Catalysed by UTP--glucose-1-phosphate uridylyltransferase: galU (FH039_01870).

Further reactions
- UDP-glucose => UDP-glucuronate. UDP-glucose + H2O + 2 NAD+ <=> UDP-glucuronate + 2 NADH + 2 H+ (R00286, EC 1.1.1.22). Catalysed by UDPglucose 6-dehydrogenase: FH039_01875.
- UDP-glucose <=> UDP-alpha-D-galactose (R00291, EC 5.1.3.2). Catalysed by UDP-glucose 4-epimerase: FH039_01720.

Modules complete in this genome
- UDP-ManNAcA biosynthesis, UDP-GlcNAc => UDP-ManNAcA (M01014)
- GDP-Man biosynthesis, Fru-6P => GDP-Man (M01000)
